Butanoate metabolism in Ligilactobacillus agilis
Subsystem of Lactobacillus agilis strain UMNLA7 (Tjmoutinho/Lactobacillus), a genome-scale metabolic model of Ligilactobacillus agilis. It holds 3 reactions and 2 genes.
The model file names no subsystems; reactions are grouped by the subsystem or pathway that their identifiers have in BiGG, VMH, KEGG or MetaCyc, so a group may be only a fragment of its pathway.

reaction | equation | compartment | EC | gene rule | PMID
(R,R)-Butane-2,3-diol:NAD+ oxidoreductase | NAD + BDOH ⇌ NADH + H+ + ACTN | cytosol | 1.1.1.4 | 1601_._6_._peg_._271 | -
(R)-Acetoin racemase | ACTN ⇌ (S)-Acetoin | cytosol | 5.1.2.4 | 1601_._6_._peg_._1980 | -
Acetoin:NAD+ oxidoreductase | NAD + ACTN ⇌ NADH + H+ + DTYL | cytosol | 1.1.1.-, 1.1.1.304, 1.1.1.5 | 1601_._6_._peg_._271 | -

Genes: 1601_._6_._peg_._271, 1601_._6_._peg_._1980